Fatty acid biosynthesis - Corynebacterium ulcerans BR-AD22
KEGG pathway cul00061
Organism: Corynebacterium ulcerans BR-AD22 (Prokaryotes > Bacteria > Actinomycetota > Corynebacterium)
The steps and any description are KEGG's general ones. This genome's genes are matched to them by orthology.
Class: Metabolism > Lipid metabolism

## Fatty acid biosynthesis, elongation (module M00083, complete in this genome)
1. Acetyl-[acyl-carrier protein] + Malonyl-[acyl-carrier protein] => Acetoacetyl-[acp]. Acetyl-[acyl-carrier protein] + Malonyl-[acyl-carrier protein] <=> Acetoacetyl-[acp] + CO2 + Acyl-carrier protein (R04355, EC 2.3.1.-). Catalysed by fatty acid synthase, bacteria type: fas (CULC22_01819).
2. Acetoacetyl-[acp] <=> (3R)-3-Hydroxybutanoyl-[acyl-carrier protein]. (3R)-3-Hydroxybutanoyl-[acyl-carrier protein] + NADP+ <=> Acetoacetyl-[acp] + NADPH + H+ (R04533, EC 2.3.1.-). Catalysed by fatty acid synthase, bacteria type: fas.
3. (3R)-3-Hydroxybutanoyl-[acyl-carrier protein] <=> But-2-enoyl-[acyl-carrier protein]. (3R)-3-Hydroxybutanoyl-[acyl-carrier protein] <=> But-2-enoyl-[acyl-carrier protein] + H2O (R04428, EC 2.3.1.-). Catalysed by fatty acid synthase, bacteria type: fas.
4. But-2-enoyl-[acyl-carrier protein] <=> Butyryl-[acp]. Butyryl-[acp] + NAD+ <=> But-2-enoyl-[acyl-carrier protein] + NADH + H+ (R04429, EC 2.3.1.-). Catalysed by fatty acid synthase, bacteria type: fas.
5. Butyryl-[acp] + Malonyl-[acyl-carrier protein] => 3-Oxohexanoyl-[acp]. Butyryl-[acp] + Malonyl-[acyl-carrier protein] <=> 3-Oxohexanoyl-[acp] + CO2 + Acyl-carrier protein (R04952, EC 2.3.1.-). Catalysed by fatty acid synthase, bacteria type: fas.
6. 3-Oxohexanoyl-[acp] <=> (3R)-3-Hydroxyhexanoyl-[acyl-carrier protein]. (3R)-3-Hydroxyhexanoyl-[acyl-carrier protein] + NADP+ <=> 3-Oxohexanoyl-[acp] + NADPH + H+ (R04953, EC 2.3.1.-). Catalysed by fatty acid synthase, bacteria type: fas.
7. (3R)-3-Hydroxyhexanoyl-[acyl-carrier protein] <=> trans-Hex-2-enoyl-[acp]. (3R)-3-Hydroxyhexanoyl-[acyl-carrier protein] <=> trans-Hex-2-enoyl-[acp] + H2O (R04954, EC 2.3.1.-). Catalysed by fatty acid synthase, bacteria type: fas.
8. trans-Hex-2-enoyl-[acp] <=> Hexanoyl-[acp]. Hexanoyl-[acp] + NAD+ <=> trans-Hex-2-enoyl-[acp] + NADH + H+ (R04955, EC 2.3.1.-). Catalysed by fatty acid synthase, bacteria type: fas.
9. Hexanoyl-[acp] + Malonyl-[acyl-carrier protein] => 3-Oxooctanoyl-[acp]. Hexanoyl-[acp] + Malonyl-[acyl-carrier protein] <=> 3-Oxooctanoyl-[acp] + CO2 + Acyl-carrier protein (R04957, EC 2.3.1.-). Catalysed by fatty acid synthase, bacteria type: fas.
10. 3-Oxooctanoyl-[acp] <=> (3R)-3-Hydroxyoctanoyl-[acyl-carrier protein]. (3R)-3-Hydroxyoctanoyl-[acyl-carrier protein] + NADP+ <=> 3-Oxooctanoyl-[acp] + NADPH + H+ (R04536, EC 2.3.1.-). Catalysed by fatty acid synthase, bacteria type: fas.
11. (3R)-3-Hydroxyoctanoyl-[acyl-carrier protein] <=> trans-Oct-2-enoyl-[acp]. (3R)-3-Hydroxyoctanoyl-[acyl-carrier protein] <=> trans-Oct-2-enoyl-[acp] + H2O (R04537, EC 2.3.1.-). Catalysed by fatty acid synthase, bacteria type: fas.
12. trans-Oct-2-enoyl-[acp] <=> Octanoyl-[acp]. Octanoyl-[acp] + NAD+ <=> trans-Oct-2-enoyl-[acp] + NADH + H+ (R04958, EC 2.3.1.-). Catalysed by fatty acid synthase, bacteria type: fas.
13. Octanoyl-[acp] + Malonyl-[acyl-carrier protein] => 3-Oxodecanoyl-[acp]. Octanoyl-[acp] + Malonyl-[acyl-carrier protein] <=> 3-Oxodecanoyl-[acp] + CO2 + Acyl-carrier protein (R04960, EC 2.3.1.-). Catalysed by fatty acid synthase, bacteria type: fas.
14. 3-Oxodecanoyl-[acp] <=> (3R)-3-Hydroxydecanoyl-[acyl-carrier protein]. (3R)-3-Hydroxydecanoyl-[acyl-carrier protein] + NADP+ <=> 3-Oxodecanoyl-[acp] + NADPH (R04534, EC 2.3.1.-). Catalysed by fatty acid synthase, bacteria type: fas.
15. (3R)-3-Hydroxydecanoyl-[acyl-carrier protein] <=> trans-Dec-2-enoyl-[acp]. (3R)-3-Hydroxydecanoyl-[acyl-carrier protein] <=> trans-Dec-2-enoyl-[acp] + H2O (R04535, EC 2.3.1.-). Catalysed by fatty acid synthase, bacteria type: fas.
16. trans-Dec-2-enoyl-[acp] <=> Decanoyl-[acp]. Decanoyl-[acp] + NAD+ <=> trans-Dec-2-enoyl-[acp] + NADH + H+ (R04961, EC 2.3.1.-). Catalysed by fatty acid synthase, bacteria type: fas.
17. Decanoyl-[acp] + Malonyl-[acyl-carrier protein] => 3-Oxododecanoyl-[acp]. Decanoyl-[acp] + Malonyl-[acyl-carrier protein] <=> 3-Oxododecanoyl-[acp] + CO2 + Acyl-carrier protein (R04963, EC 2.3.1.-). Catalysed by fatty acid synthase, bacteria type: fas.
18. 3-Oxododecanoyl-[acp] <=> (3R)-3-Hydroxydodecanoyl-[acyl-carrier protein]. (3R)-3-Hydroxydodecanoyl-[acyl-carrier protein] + NADP+ <=> 3-Oxododecanoyl-[acp] + NADPH + H+ (R04964, EC 2.3.1.-). Catalysed by fatty acid synthase, bacteria type: fas.
19. (3R)-3-Hydroxydodecanoyl-[acyl-carrier protein] <=> trans-Dodec-2-enoyl-[acp]. (3R)-3-Hydroxydodecanoyl-[acyl-carrier protein] <=> trans-Dodec-2-enoyl-[acp] + H2O (R04965, EC 2.3.1.-). Catalysed by fatty acid synthase, bacteria type: fas.
20. trans-Dodec-2-enoyl-[acp] <=> Dodecanoyl-[acyl-carrier protein]. Dodecanoyl-[acyl-carrier protein] + NAD+ <=> trans-Dodec-2-enoyl-[acp] + NADH + H+ (R04724, EC 2.3.1.-). Catalysed by fatty acid synthase, bacteria type: fas.
21. Dodecanoyl-[acyl-carrier protein] + Malonyl-[acyl-carrier protein] => 3-Oxotetradecanoyl-[acp]. Dodecanoyl-[acyl-carrier protein] + Malonyl-[acyl-carrier protein] <=> 3-Oxotetradecanoyl-[acp] + CO2 + Acyl-carrier protein (R04726, EC 2.3.1.-). Catalysed by fatty acid synthase, bacteria type: fas.
22. 3-Oxotetradecanoyl-[acp] <=> (3R)-3-Hydroxytetradecanoyl-[acyl-carrier protein]. (3R)-3-Hydroxytetradecanoyl-[acyl-carrier protein] + NADP+ <=> 3-Oxotetradecanoyl-[acp] + NADPH + H+ (R04566, EC 2.3.1.-). Catalysed by fatty acid synthase, bacteria type: fas.
23. (3R)-3-Hydroxytetradecanoyl-[acyl-carrier protein] <=> trans-Tetradec-2-enoyl-[acp]. (3R)-3-Hydroxytetradecanoyl-[acyl-carrier protein] <=> trans-Tetradec-2-enoyl-[acp] + H2O (R04568, EC 2.3.1.-). Catalysed by fatty acid synthase, bacteria type: fas.
24. trans-Tetradec-2-enoyl-[acp] <=> Tetradecanoyl-[acp]. Tetradecanoyl-[acp] + NAD+ <=> trans-Tetradec-2-enoyl-[acp] + NADH + H+ (R04966, EC 2.3.1.-). Catalysed by fatty acid synthase, bacteria type: fas.
25. Tetradecanoyl-[acp] + Malonyl-[acyl-carrier protein] => 3-Oxohexadecanoyl-[acp]. Tetradecanoyl-[acp] + Malonyl-[acyl-carrier protein] <=> 3-Oxohexadecanoyl-[acp] + CO2 + Acyl-carrier protein (R04968, EC 2.3.1.-). Catalysed by fatty acid synthase, bacteria type: fas.
26. 3-Oxohexadecanoyl-[acp] <=> (3R)-3-Hydroxypalmitoyl-[acyl-carrier protein]. (3R)-3-Hydroxypalmitoyl-[acyl-carrier protein] + NADP+ <=> 3-Oxohexadecanoyl-[acp] + NADPH + H+ (R04543, EC 2.3.1.-). Catalysed by fatty acid synthase, bacteria type: fas.
27. (3R)-3-Hydroxypalmitoyl-[acyl-carrier protein] <=> trans-Hexadec-2-enoyl-[acp]. (3R)-3-Hydroxypalmitoyl-[acyl-carrier protein] <=> trans-Hexadec-2-enoyl-[acp] + H2O (R04544, EC 2.3.1.-). Catalysed by fatty acid synthase, bacteria type: fas.
28. trans-Hexadec-2-enoyl-[acp] <=> Hexadecanoyl-[acp]. Hexadecanoyl-[acp] + NAD+ <=> trans-Hexadec-2-enoyl-[acp] + NADH + H+ (R04969, EC 2.3.1.-). Catalysed by fatty acid synthase, bacteria type: fas.

## Fatty acid biosynthesis, initiation (module M00082, partly present)
1. Acetyl-CoA <=> Malonyl-CoA. ATP + Acetyl-CoA + HCO3- <=> ADP + Orthophosphate + Malonyl-CoA (R00742, EC 6.4.1.2). Catalysed by acetyl-CoA/propionyl-CoA/long-chain acyl-CoA carboxylase, biotin carboxylase, biotin carboxyl carrier protein: accBC (CULC22_00532).
2. Malonyl-CoA => Malonyl-[acyl-carrier protein]. Malonyl-CoA + Acyl-carrier protein <=> CoA + Malonyl-[acyl-carrier protein] (R01626, EC 2.3.1.-). Catalysed by fatty acid synthase, bacteria type: fas.
3. From the substrate of step 1: Acetyl-CoA => Acetyl-[acyl-carrier protein]. Acetyl-CoA + Acyl-carrier protein <=> CoA + Acetyl-[acyl-carrier protein] (R01624, EC 2.3.1.-). Catalysed by fatty acid synthase, bacteria type: fas.
4. Acetyl-[acyl-carrier protein] + Malonyl-[acyl-carrier protein] => Acetoacetyl-[acp]. Reaction R04355 (fas), as in step 1 of module M00083.

## Further reactions
Hexadecanoic acid => Palmitoyl-CoA. ATP + Hexadecanoic acid + CoA <=> AMP + Palmitoyl-CoA + Diphosphate (R01280, EC 6.2.1.3). Catalysed by long-chain-fatty-acid---CoA ligase: CULC22_00303, CULC22_01633.
Hexadecanoyl-[acp] + Malonyl-[acyl-carrier protein] => 3-Oxostearoyl-[acp]. Hexadecanoyl-[acp] + Malonyl-[acyl-carrier protein] <=> 3-Oxostearoyl-[acp] + Acyl-carrier protein + CO2 (R07762, EC 2.3.1.-). Catalysed by fatty acid synthase, bacteria type: fas.
3-Oxostearoyl-[acp] <=> (3R)-3-Hydroxyoctadecanoyl-[acyl-carrier protein]. 3-Oxostearoyl-[acp] + NADPH + H+ <=> (3R)-3-Hydroxyoctadecanoyl-[acyl-carrier protein] + NADP+ (R07763, EC 2.3.1.-). Catalysed by fatty acid synthase, bacteria type: fas.
(3R)-3-Hydroxyoctadecanoyl-[acyl-carrier protein] <=> (2E)-Octadecenoyl-[acp]. (3R)-3-Hydroxyoctadecanoyl-[acyl-carrier protein] <=> (2E)-Octadecenoyl-[acp] + H2O (R07764, EC 2.3.1.-). Catalysed by fatty acid synthase, bacteria type: fas.
(2E)-Octadecenoyl-[acp] <=> Octadecanoyl-[acyl-carrier protein]. (2E)-Octadecenoyl-[acp] + NADH + H+ <=> Octadecanoyl-[acyl-carrier protein] + NAD+ (R07765, EC 2.3.1.-). Catalysed by fatty acid synthase, bacteria type: fas.
Hexadecanoyl-[acp] => Palmitoyl-CoA. Hexadecanoyl-[acp] + CoA <=> Palmitoyl-CoA + Acyl-carrier protein (R10700, EC 2.3.1.-). Catalysed by fatty acid synthase, bacteria type: fas.
Long-chain fatty acid => Long-chain acyl-CoA. ATP + Long-chain fatty acid + CoA <=> AMP + Diphosphate + Long-chain acyl-CoA (R00390, EC 6.2.1.3). Catalysed by long-chain-fatty-acid---CoA ligase: CULC22_00303, CULC22_01633.
Malonyl-CoA + Acetyl-CoA => Long-chain acyl-CoA. Acetyl-CoA + n Malonyl-CoA + n NADPH + n NADH + 2n H+ <=> Long-chain acyl-CoA + n CoA + n CO2 + n NADP+ + n NAD+ + n H2O (R12328, EC 2.3.1.-). Catalysed by fatty acid synthase, bacteria type: fas.

## Other genes on the map
CULC22_01601: hypothetical protein [K02078]

## Modules complete in this genome
beta-Oxidation, acyl-CoA synthesis (M00086)
Fatty acid biosynthesis, elongation (M00083)
